Phenylalanine metabolism in Methanosphaera stadtmanae DSM 3091
Subsystem of AGORA 1.03 Methanosphaera stadtmanae DSM 3091, a genome-scale metabolic model of Methanosphaera stadtmanae DSM 3091. It holds 9 reactions and 9 genes.

1. 3-dehydroquinate dehydratase, irreversible, EC 4.2.1.10
   3-Dehydroquinate → 3-Dehydroshikimate + H2O  (cytosol)
   Genes: g.948.peg.1361

2. shikimate dehydrogenase, EC 1.1.1.25, 1.1.1.282
   3-Dehydroshikimate + H+ + NADPH ⇌ NADP+ + Shikimate  (cytosol)
   Genes: g.948.peg.1424

3. shikimate kinase, EC 2.7.1.71
   ATP + Shikimate → ADP + H+ + Shikimate 5-phosphate  (cytosol)
   Genes: g.948.peg.543

4. 3-phosphoshikimate 1-carboxyvinyltransferase, EC 2.5.1.19
   Phosphoenolpyruvate + Shikimate 5-phosphate ⇌ 5-O-(1-Carboxyvinyl)-3-phosphoshikimate + phosphate  (cytosol)
   Genes: g.948.peg.58

5. chorismate synthase, EC 4.2.3.5
   5-O-(1-Carboxyvinyl)-3-phosphoshikimate → chorismate + phosphate  (cytosol)
   Genes: g.948.peg.1083

6. chorismate mutase, EC 5.4.99.5
   chorismate → Prephenate  (cytosol)
   Genes: g.948.peg.694

7. L-arogenate:2-oxoglutarate aminotransferase
   L-Arogenate + Oxaloacetate ⇌ L-aspartate(1-) + Prephenate  (cytosol)
   Genes: g.948.peg.459

8. prephenate dehydratase, EC 4.2.1.51, 4.2.1.91
   H+ + Prephenate → CO2 + H2O + keto-phenylpyruvate  (cytosol)
   Genes: g.948.peg.108

9. Phenylalanine Transaminase, EC 2.6.1.1, 2.6.1.5, 2.6.1.57
   2-Oxoglutarate + L-phenylalanine ⇌ L-glutamate(1-) + keto-phenylpyruvate  (cytosol)
   Genes: 339860.6.peg.1272